2-Oxocarboxylic acid metabolism - Acipenser ruthenus (sterlet)
KEGG pathway arut01210
Organism: Acipenser ruthenus (sterlet) (Eukaryotes > Animals > Fishes > other Actinopterygii)
Genes are placed on KEGG's reference pathway by orthology. The organism may not use every step.
Class: Pathway map

2-Oxocarboxylic acids, also called 2-oxo acids and alpha-keto acids, are the most elementary set of metabolites that includes pyruvate (2-oxopropanoate), 2-oxobutanoate, oxaloacetate (2-oxosuccinate) and 2-oxoglutarate. This diagram illustrates the architecture of chain extension and modification reaction modules for 2-oxocarboxylic acids. The chain extension module RM001 is a tricarboxylic pathway where acetyl-CoA derived carbon is used to extend the chain length by one. The chain modification modules RM002 (including RM032) and RM033, together with a reductive amination step (RC00006 or RC00036), generate basic and branched-chain amino acids, respectively. The modification module RM030 is used in the biosynthesis of glucosinolates, a class of plant secondary metabolites, for conversion to oxime followed by addition of thio-glucose moiety. Furthermore, the chain extension from 2-oxoadipate to 2-oxosuberate is followed by coenzyme B biosynthesis in methonogenic archaea.

Citrate cycle, first carbon oxidation, oxaloacetate => 2-oxoglutarate (module M00010, complete in this genome)
1. Oxaloacetate + Acetyl-CoA => Citrate. Citrate + CoA <=> Acetyl-CoA + H2O + Oxaloacetate (R00351, EC 2.3.3.1). Catalysed by citrate synthase: 117401014, 117971062.
2. Citrate => Isocitrate. Citrate <=> cis-Aconitate + H2O (R01325, EC 4.2.1.3). Catalysed by aconitate hydratase: aco1 (117421299), 117432520, 117969625. Then: Isocitrate <=> cis-Aconitate + H2O (R01900, EC 4.2.1.3). Catalysed by aconitate hydratase: aco1, 117432520, 117969625. Alternatively: Citrate <=> Isocitrate (R01324, EC 4.2.1.3). Catalysed by aconitate hydratase: aco1, 117432520, 117969625.
3. Isocitrate => 2-Oxoglutarate. Isocitrate + NADP+ <=> Oxalosuccinate + NADPH + H+ (R01899, EC 1.1.1.42). Catalysed by isocitrate dehydrogenase: 117412620, 117426211, 117429624, 117963107. Then: Oxalosuccinate <=> 2-Oxoglutarate + CO2 (R00268, EC 1.1.1.42). Catalysed by isocitrate dehydrogenase: 117412620, 117426211, 117429624, 117963107. Alternatively: Isocitrate + NADP+ <=> 2-Oxoglutarate + CO2 + NADPH + H+ (R00267, EC 1.1.1.42). Catalysed by isocitrate dehydrogenase: 117412620, 117426211, 117429624, 117963107. Alternatively: Isocitrate + NAD+ <=> 2-Oxoglutarate + CO2 + NADH + H+ (R00709, EC 1.1.1.41). Catalysed by isocitrate dehydrogenase (NAD+): idh3g (117401778), 117403993, 117404200, 117406546, idh3a (117427848), 117973521.

Further reactions
  3-Methyl-2-oxobutanoic acid <=> L-Valine. L-Valine + 2-Oxoglutarate <=> 3-Methyl-2-oxobutanoic acid + L-Glutamate (R01214, EC 2.6.1.42). Catalysed by branched-chain amino acid aminotransferase: 117415146, bcat1 (117419945).
  (S)-3-Methyl-2-oxopentanoic acid <=> L-Isoleucine. L-Isoleucine + 2-Oxoglutarate <=> (S)-3-Methyl-2-oxopentanoic acid + L-Glutamate (R02199, EC 2.6.1.42). Catalysed by branched-chain amino acid aminotransferase: 117415146, bcat1.
  L-Glutamate => N-Acetyl-L-glutamate. Acetyl-CoA + L-Glutamate <=> CoA + N-Acetyl-L-glutamate (R00259, EC 2.3.1.1). Catalysed by N-acetylglutamate synthase: nags (117433525).
  N-Acetylornithine => L-Ornithine. N-Acetylornithine + H2O <=> Acetate + L-Ornithine (R00669, EC 3.5.1.14). Catalysed by aminoacylase: 117411779, 117971353.
  2-Oxoglutarate <=> L-Glutamate. L-Alanine + 2-Oxoglutarate <=> Pyruvate + L-Glutamate (R00258, EC 2.6.1.2). Catalysed by alanine transaminase: 117394880, 117395028, 117400279, 117400664, gpt2 (117424735).
  Links 2-Oxoglutarate + L-Phenylalanine and L-Glutamate + Phenylpyruvate. L-Phenylalanine + 2-Oxoglutarate <=> Phenylpyruvate + L-Glutamate (R00694, EC 2.6.1.1). Catalysed by aspartate aminotransferase, cytoplasmic: 117397717, got1 (117415887), 117417651, 117968936; aspartate aminotransferase, mitochondrial: 117425021.
  Links 2-Oxoglutarate + L-Tyrosine and L-Glutamate + 3-(4-Hydroxyphenyl)pyruvate. L-Tyrosine + 2-Oxoglutarate <=> 3-(4-Hydroxyphenyl)pyruvate + L-Glutamate (R00734, EC 2.6.1.1). Catalysed by aspartate aminotransferase, cytoplasmic: 117397717, got1, 117417651, 117968936; aspartate aminotransferase, mitochondrial: 117425021.
  2-Oxoglutarate => Succinyl-CoA. 2-Oxoglutarate + CoA + NAD+ <=> Succinyl-CoA + CO2 + NADH + H+ (R08549, EC 1.2.1.105). Catalysed by 2-oxoglutarate dehydrogenase E1 component: 117397744, 117397804, ogdhl (117414491); dihydrolipoyl dehydrogenase: 117414892, 117419633; 2-oxoglutarate dehydrogenase E2 component (dihydrolipoamide succinyltransferase): 117421919, 117423131.
  2-Oxoadipate => Glutaryl-CoA. 2-Oxoadipate + CoA + NAD+ <=> Glutaryl-CoA + CO2 + NADH + H+ (R01933, EC 1.2.1.-). Catalysed by dihydrolipoyl dehydrogenase: 117414892, 117419633; 2-oxoglutarate dehydrogenase E2 component (dihydrolipoamide succinyltransferase): 117421919, 117423131; 2-oxoadipate dehydrogenase E1 component: 117415044, 117419461.
  2-Oxoadipate <=> L-2-Aminoadipate. L-2-Aminoadipate + 2-Oxoglutarate <=> 2-Oxoadipate + L-Glutamate (R01939, EC 2.6.1.39). Catalysed by kynurenine/2-aminoadipate aminotransferase: aadat (117409535).
  Pyruvate => Acetyl-CoA. Pyruvate + CoA + NAD+ <=> Acetyl-CoA + CO2 + NADH + H+ (R00209, EC 1.2.1.104). Catalysed by pyruvate dehydrogenase E1 component subunit alpha: 117405269, 117971027; pyruvate dehydrogenase E1 component subunit beta: 117411866, 117413600, 117414211, 117964129; dihydrolipoyl dehydrogenase: 117414892, 117419633; pyruvate dehydrogenase E2 component (dihydrolipoyllysine-residue acetyltransferase): 117397218, 117966534.
  3-Methyl-2-oxobutanoic acid => 2-Methylpropanoyl-CoA. 3-Methyl-2-oxobutanoic acid + CoA + NAD+ <=> 2-Methylpropanoyl-CoA + CO2 + NADH + H+ (R01210, EC 1.2.1.25). Catalysed by 2-oxoisovalerate dehydrogenase E1 component subunit alpha: bckdha (117970714); 2-oxoisovalerate dehydrogenase E1 component subunit beta: bckdhb (117411166); dihydrolipoyl dehydrogenase: 117414892, 117419633; 2-oxoisovalerate dehydrogenase E2 component (dihydrolipoyl transacylase): 117403119, 117416827, 117973116.
  2-Oxobutanoate <=> (S)-2-Aminobutanoate. (S)-2-Aminobutanoate + 2-Oxoglutarate <=> 2-Oxobutanoate + L-Glutamate (R10991, EC 2.6.1.42). Catalysed by branched-chain amino acid aminotransferase: 117415146, bcat1.
  2-Oxobutanoate <=> (S)-2-Aminobutanoate. L-Alanine + 2-Oxobutanoate <=> Pyruvate + (S)-2-Aminobutanoate (R10992, EC 2.6.1.44). Catalysed by alanine-glyoxylate transaminase / (R)-3-amino-2-methylpropionate-pyruvate transaminase: agxt2 (117420681).
  (S)-3-Methyl-2-oxopentanoic acid => (S)-2-Methylbutanoyl-CoA. (S)-3-Methyl-2-oxopentanoic acid + CoA + NAD+ <=> (S)-2-Methylbutanoyl-CoA + CO2 + NADH + H+ (R03171, EC 1.2.1.25). Catalysed by 2-oxoisovalerate dehydrogenase E1 component subunit alpha: bckdha; 2-oxoisovalerate dehydrogenase E1 component subunit beta: bckdhb; dihydrolipoyl dehydrogenase: 117414892, 117419633; 2-oxoisovalerate dehydrogenase E2 component (dihydrolipoyl transacylase): 117403119, 117416827, 117973116.
  Oxaloacetate <=> L-Aspartate. L-Aspartate + 2-Oxoglutarate <=> Oxaloacetate + L-Glutamate (R00355, EC 2.6.1.1). Catalysed by aspartate aminotransferase, cytoplasmic: 117397717, got1, 117417651, 117968936; aspartate aminotransferase, mitochondrial: 117425021.
  4-Methyl-2-oxopentanoate <=> L-Leucine. L-Leucine + 2-Oxoglutarate <=> 4-Methyl-2-oxopentanoate + L-Glutamate (R01090, EC 2.6.1.42). Catalysed by branched-chain amino acid aminotransferase: 117415146, bcat1.
  4-Methyl-2-oxopentanoate => 3-Methylbutanoyl-CoA. 4-Methyl-2-oxopentanoate + CoA + NAD+ <=> 3-Methylbutanoyl-CoA + CO2 + NADH + H+ (R01651, EC 1.2.1.25). Catalysed by 2-oxoisovalerate dehydrogenase E1 component subunit alpha: bckdha; 2-oxoisovalerate dehydrogenase E1 component subunit beta: bckdhb; dihydrolipoyl dehydrogenase: 117414892, 117419633; 2-oxoisovalerate dehydrogenase E2 component (dihydrolipoyl transacylase): 117403119, 117416827, 117973116.
  L-Alanine <=> Pyruvate. L-Alanine + Glyoxylate <=> Pyruvate + Glycine (R00369, EC 2.6.1.44). Catalysed by alanine-glyoxylate transaminase / (R)-3-amino-2-methylpropionate-pyruvate transaminase: agxt2; alanine-glyoxylate transaminase / serine-glyoxylate transaminase / serine-pyruvate transaminase: 117417217, 117423424.
  Links 2-Oxo-5-methylthiopentanoic acid and Homomethionine. 2-Oxo-5-methylthiopentanoic acid + L-Amino acid <=> Homomethionine + 2-Oxo acid (R08622, EC 2.6.1.-). Catalysed by branched-chain amino acid aminotransferase: 117415146, bcat1.
  Links 2-Oxo-6-methylthiohexanoic acid and Dihomomethionine. 2-Oxo-6-methylthiohexanoic acid + L-Amino acid <=> Dihomomethionine + 2-Oxo acid (R08626, EC 2.6.1.-). Catalysed by branched-chain amino acid aminotransferase: 117415146, bcat1.

Modules complete in this genome
  Lysine degradation, lysine => saccharopine => acetoacetyl-CoA (M00032)
  Citrate cycle, first carbon oxidation, oxaloacetate => 2-oxoglutarate (M00010)
  Pyruvate oxidation, pyruvate => acetyl-CoA (M00307)

Related pathways
  Citrate cycle (TCA cycle); Arginine biosynthesis; Alanine, aspartate and glutamate metabolism; Glycine, serine and threonine metabolism; Cysteine and methionine metabolism; Valine, leucine and isoleucine biosynthesis; Lysine biosynthesis; Lysine degradation; Pyruvate metabolism; Propanoate metabolism
